Lysine metabolism in an organism or community that the file does not name
Subsystem of E_coli_IAI1 (behzadk/ParaGEM), a genome-scale metabolic model of an organism or community that the file does not name. It holds 6 reactions and 5 genes.
The model file names no subsystems; reactions are grouped by the subsystem or pathway that their identifiers have in BiGG, VMH, KEGG or MetaCyc, so a group may be only a fragment of its pathway.

- L-Lysine + O2 -> CO2 + H+ + H2O + 5-Aminopentanamide in the cytosol. Lysine oxygenase (EC 1.13.12.2), no gene assigned.
- H2O + 5-Aminopentanamide -> 5-Aminopentanoate + Ammonia in the cytosol. APENTAMAH (EC 3.5.1.30), encoded by CAQ97479_1.
- 2-Oxoglutarate + 5-Aminopentanoate <-> L-Glutamate + 5-Oxopentanoate in the cytosol. 5-aminopentanoate:2-oxoglutarate aminotransferase (EC 2.6.1.48), encoded by CAQ99584_1.
- H2O + NAD+ + 5-Oxopentanoate -> 2 H+ + NADH + Glutarate in the cytosol. Glutarate-semialdehyde:NAD+ oxidoreductase (EC 1.2.1.20), encoded by CAQ97477_1 or CAQ99583_1.
- ATP + CoA + Glutarate -> ADP + Phosphate + Glutaryl-CoA in the cytosol. Glutaryl-CoA synthetase (EC 6.2.1.6), encoded by CAQ97570_1.
- FAD + H+ + Glutaryl-CoA -> Crotonoyl-CoA + CO2 + FADH2 in the cytosol. Glutaryl-CoA dehydrogenase (citosol) (EC 1.3.99.7), no gene assigned.